One subsystem of blankName (QuantitativeBiology/ai-hackathon-humangem), a genome-scale metabolic model of Homo sapiens: 102 reactions and 106 genes.

reaction | equation | compartment | EC | gene rule | PMID
ATP:glycerol 3-phosphotransferase | ATP + glycerol => ADP + H+ + sn-glycerol-3-phosphate | mitochondria | 2.7.1.30 | GK5 or GK2 or GK or GK3 | 6316940
acyl-CoA:sn-glycerol-3-phosphate 1-O-acyltransferase | sn-glycerol-3-phosphate + acyl-CoA pool => CoA + 1-acylglycerol-3P pool | mitochondria | 2.3.1.15 | GPAM or GPAT3 or GPAT4 or GPAT2 | 12573444, 17170135, 17389595
acyl-CoA:1-acyl-sn-glycerol-3-phosphate 2-O-acyltransferase | 1-acylglycerol-3P pool + acyl-CoA pool => CoA + phosphatidate-CL pool | mitochondria | 2.3.1.51 | ABHD5 or AGPAT4 or MBOAT2 or AGPAT5 or AGPAT3 or AGPAT2 or MBOAT1 or LCLAT1 or AGPAT1 | 16620771
MAR00581 | CTP + H+ + phosphatidate-CL pool => CDP-diacylglycerol-CL pool + PPi | mitochondria | 2.7.7.41 | CDS2 or CDS1 | 1330695, 9115637
MAR00582 | CDP-diacylglycerol-CL pool + sn-glycerol-3-phosphate => CMP + H+ + PGP-CL pool | mitochondria | 2.7.8.5 | PGS1 | 10799718, 12531542, 566612
MAR00584 | H2O + PGP-CL pool => PG-CL pool + Pi | mitochondria | 3.1.3.27 | - | 10799718, 12531542, 566612
CDP-diacylglycerol:phosphatidylglycerol 3-phosphatidyltransferase | CDP-diacylglycerol-CL pool + PG-CL pool => CL pool + CMP + H+ | mitochondria | 2.7.8.- | CRLS1 | 10799718, 12531542, 1550861, 566612, 7833797
sn-Glycerol-3-phosphate:NAD+ 2-oxidoreductase | DHAP + H+ + NADH => NAD+ + sn-glycerol-3-phosphate | cytosol | 1.1.1.8 | GPD1L or GPD1 | 16460752, 17045662, 7772607
CDPglycerol phosphoglycerohydrolase | CDP-glycerol + H2O <=> CMP + 2 H+ + sn-glycerol-3-phosphate | cytosol | - | ADPRM | -
Phosphatidyl-CMP: Glycerophosphate Phosphatidyltransferase | sn-glycerol-3-phosphate + CDP-diacylglycerol-CL pool => CMP + H+ + PGP-CL pool | cytosol | 2.7.8.11 | PGS1 | 10799718
Phosphatidylglycerol Phosphate Phosphatase (Homo Sapiens) | H2O + PGP-CL pool => Pi + PG-CL pool | cytosol | 3.1.3.27 | PTPMT1 | 10799718
Cardiolipin Synthase (Homo Sapiens) | PG-CL pool + CDP-diacylglycerol-CL pool => CL pool + CMP + H+ | cytosol | 2.3.1.21 | CRLS1 | 10799718
sn-Glycerol-3-phosphate:NAD+ 2-oxidoreductase | DHAP + H+ + NADH => NAD+ + sn-glycerol-3-phosphate | peroxisome | 1.1.1.8 | GPD1L or GPD1 | 17045662, 7772607
acyl-CoA:1-acyl-sn-glycerol-3-phosphate 2-O-acyltransferase | 1-acylglycerol-3P pool + acyl-CoA pool => CoA + phosphatidate-LD-PC pool | cytosol | 2.3.1.51 | ABHD5 or AGPAT4 or MBOAT2 or AGPAT5 or AGPAT3 or AGPAT2 or MBOAT1 or LCLAT1 or AGPAT1 | 16620771
1,2-diacyl-sn-glycerol 3-phosphate phosphohydrolase | H2O + phosphatidate-LD-PC pool => 1,2-diacylglycerol-LD-PC pool + Pi | cytosol | 3.1.3.4 | PLPP1 or LPIN2 or PLPPR2 or PLPPR4 or PLPPR3 or LPIN3 or LPIN1 or PLPP2 or PLPP5 or PLPP3 or PLPP4 | 8403799, 9370313
MAR00625 | 1,2-diacylglycerol-LD-PC pool + CDP-choline => CMP + H+ + PC-LD pool | cytosol | 2.7.8.2 | CHPT1 or CEPT1 | 3029085, 6295501
MAR00623 | PC-LD pool + serine => choline + PS-LD pool | cytosol | 2.7.8.29 | PTDSS1 | 10718344, 10600531
ATP:choline phosphotransferase | ATP + choline => ADP + H+ + phosphocholine | cytosol | 2.7.1.32 | CHKB or CHKA | 11964179, 1618328, 199433, 9370318
CTP:choline-phosphate cytidylyltransferase | CTP + H+ + phosphocholine => CDP-choline + PPi | cytosol | 2.7.7.15 | PCYT1B or PCYT1A | 10480912, 2557076, 8385107, 9593753
MAR00468 | 1,2-diacylglycerol-bile-PC pool + CDP-choline => bile-PC pool + CMP + H+ | cytosol | 2.7.8.2 | CHPT1 or CEPT1 | 3029085, 6295501
Phosphocholine phosphohydrolase | H2O + phosphocholine => choline + Pi | cytosol | 3.1.3.75 | PHOSPHO1 | -
Acetyl-CoA:choline O-acetyltransferase | acetyl-CoA + choline => acetylcholine + CoA | cytosol | 2.3.1.6 | CHAT | -
Acetylcholine aectylhydrolase | acetylcholine + H2O => acetate + choline + H+ | cytosol | 3.1.1.7, 3.1.1.8 | ACHE or BCHE | -
Phsophatidyl-L-serine carboxy-lyase | H+ + PS-LD pool => CO2 + PE-LD pool | cytosol | 4.1.1.65 | PISD | -
L-1-phosphatidylethanolamine:L-serine phosphatidyltransferase | PE-LD pool + serine => ethanolamine + PS-LD pool | cytosol | 2.7.8.29 | PTDSS2 | 15052332
ethanolamine ammonia-lyase (acetaldehyde-forming) | ethanolamine => acetaldehyde + H+ + NH3 | cytosol | 4.3.1.7 | - | -
ATP:ethanolamine O-phosphotransferase | ATP + ethanolamine => ADP + ethanolamine-phosphate + H+ | cytosol | 2.7.1.82 | CHKB or CHKA or ETNK1 or ETNK2 | 216713, 9370318
Phosphoethanolamine phosphohydrolase | ethanolamine-phosphate + H2O => ethanolamine + Pi | cytosol | 3.1.3.75 | PHOSPHO1 | 14983068
CTP:ethanolamine-phosphate cytidylyltransferase | CTP + ethanolamine-phosphate + H+ => CDP-ethanolamine + PPi | cytosol | 2.7.7.14 | PCYT2 | 8385107
CDPethanolamine:1,2-diacylglycerol ethanolaminephosphotransferase | 1,2-diacylglycerol-LD-PE pool + CDP-ethanolamine => CMP + H+ + PE-LD pool | cytosol | 2.7.8.1 | CEPT1 or SELENOI | 17132865
phosphatidylethanolamine phosphatidohydrolase | H2O + PE-LD pool => ethanolamine + H+ + phosphatidate-LD-PE pool | cytosol | 3.1.4.4 | PLD1 or PLD2 | 1869526
1,2-diacyl-sn-glycerol 3-phosphate phosphohydrolase | H2O + phosphatidate-LD-PE pool => 1,2-diacylglycerol-LD-PE pool + Pi | cytosol | 3.1.3.4 | PLPP1 or LPIN2 or PLPPR2 or PLPPR4 or PLPPR3 or LPIN3 or LPIN1 or PLPP2 or PLPP5 or PLPP3 or PLPP4 | 8403799, 9370313
phosphatidylethanolamine 2-acylhydrolase | H2O + PE-LD pool => 1-acyl-PE pool + H+ + fatty acid pool | cytosol | 3.1.1.4 | PLA2G10 or PLA2G3 or PLA2G4C or PLA2G4A or PLA2G2D or PLA2G12A or PLA2G5 or PLA2G2F or PLA2G4D or PLB1 or PLA2G4F or PLA2G1B or PLAAT3 or PLA2G6 or PLA2G4E or PLA2G2A or PLA2G2E or PLA2G4B | -
Acyl-CoA:1-acyl-sn-glycero-3-phosphoethanolamine O-acyltransferase | 1-acyl-PE pool + acyl-CoA pool => CoA + PE-LD pool | cytosol | 2.3.1.23 | LPCAT2 or LPCAT3 or LPCAT1 or LPCAT4 | -
S-adenosyl-L-methionine:phosphatidylethanolamine N-methyltransferase | PE-LD pool + SAM => H+ + PE-NME-LD pool + SAH | cytosol | 2.1.1.17 | PEMT | -
S-adenosyl-L-methionine:phosphatidyl-N-methylethanolamine N-methyltransferase | PE-NME-LD pool + SAM => H+ + PPE-NME2-LD pool + SAH | cytosol | 2.1.1.17 | PEMT | 12431977
S-adenosyl-L-methionine:phosphatidyl-N-dimethylethanolamine N-methyltransferase | PPE-NME2-LD pool + SAM => H+ + PC-LD pool + SAH | cytosol | 2.1.1.17 | PEMT | 12431977
phosphatidylcholine phosphatidohydrolase | H2O + PC-LD pool => choline + H+ + phosphatidate-LD-PC pool | cytosol | 3.1.4.4 | PLD1 or PLD2 or PLD6 | 10425394, 10818442, 1869526
phosphatidylcholine 2-acylhydrolase | H2O + PC-LD pool => 2-lysolecithin pool + H+ + fatty acid pool | cytosol | 3.1.1.4 | PLA2G10 or PLA2G3 or PLA2G4C or PLA2G4A or PLA2G2D or PLA2G12A or PLA2G5 or PLA2G2F or PLA2G4D or PLB1 or PLA2G4F or PLA2G1B or PLAAT3 or PLA2G6 or PLA2G4E or PLA2G2A or PLA2G2E or PLA2G4B | 11275266, 14744027, 7356635
Acyl-CoA:1-acyl-sn-glycero-3-phosphocholine O-acyltransferase | 2-lysolecithin pool + acyl-CoA pool => CoA + PC-LD pool | cytosol | 2.3.1.23 | LPCAT2 or LPCAT3 or LPCAT1 or LPCAT4 | -
Phosphatidylcholine:sterol O-acyltransferase | cholesterol + PC-LD pool => 2-lysolecithin pool + cholesterol-ester pool | cytosol | 2.3.1.43 | LCAT | 4335615, 4340992, 9829992
1-Acyl-sn-glycero-3-phosphocholine acylhydrolase | 2-lysolecithin pool + H2O => H+ + sn-glycerol-3-PC + fatty acid pool | cytosol | 3.1.1.5 | LYPLA2 or PNPLA6 or PLA2G15 or PLA2G4A or LYPLA1 or PNPLA7 or PNPLA8 or PLB1 or ASPG or CLCF1 | -
sn-Glycero-3-phosphocholine glycerophosphohydrolase | H2O + sn-glycerol-3-PC => choline + H+ + sn-glycerol-3-phosphate | cytosol | 3.1.4.2 | GPCPD1 | -
sn-Glycero-3-phosphocholine cholinephosphohydrolase | H2O + sn-glycerol-3-PC => glycerol + H+ + phosphocholine | cytosol | 3.1.4.38 | ENPP6 | -
ATP:glycerol 3-phosphotransferase | ATP + glycerol => ADP + H+ + sn-glycerol-3-phosphate | cytosol | 2.7.1.30 | GK5 or GK2 or GK or GK3 | 15845384, 6316940
Glycerophosphocholine Phosphodiesterase | H2O + sn-glycerol-3-PC => choline + H+ + Glycerol 2-Phosphate | cytosol | 3.1.4.2 | GPCPD1 | 182119, 3829393
MAR07597 | alkyl-glycerone-3-phosphate + 2 H+ + NADPH + fatty acid pool => 2-acyl-1-alkyl-sn-glycero-3-phosphate + H2O + NADP+ | cytosol | - | - | -
1-Acyl-sn-glycero-3-phosphoethanolamine aldehydohydrolase | 1-acyl-PE pool + H2O => H+ + sn-glycerol-3-PE + fatty acid pool | cytosol | 3.1.1.5 | LYPLA2 or PNPLA6 or PLA2G15 or PLA2G4A or LYPLA1 or PNPLA7 or PNPLA8 or PLB1 or ASPG or CLCF1 | -
sn-Glycero-3-phosphoethanolamine glycerophosphohydrolase | H2O + sn-glycerol-3-PE => ethanolamine + H+ + sn-glycerol-3-phosphate | cytosol | 3.1.4.2 | GPCPD1 | -
CDPethanolamine:1,2-diacylglycerol ethanolaminephosphotransferase | 1,2-diacylglycerol-LD-PS pool + CDP-ethanolamine => CMP + H+ + PE-PS-LD pool | cytosol | 2.7.8.1 | CEPT1 or SELENOI | 17132865
Phsophatidyl-L-serine carboxy-lyase | CO2 + PE-PS-LD pool => H+ + PS-LD pool | cytosol | 4.1.1.65 | PISD | 15052332, 6859873, 9211308
MAR00660 | H2O + PS-LD pool => H+ + phosphatidate-LD-PS pool + serine | cytosol | 3.1.4.4 | PLD1 or PLD2 | 11182251
1,2-diacyl-sn-glycerol 3-phosphate phosphohydrolase | H2O + phosphatidate-LD-PS pool => 1,2-diacylglycerol-LD-PS pool + Pi | cytosol | 3.1.3.4 | PLPP1 or LPIN2 or PLPPR2 or PLPPR4 or PLPPR3 or LPIN3 or LPIN1 or PLPP2 or PLPP5 or PLPP3 or PLPP4 | 8403799, 9370313
S-Adenosyl-L-methionine:ethanolamine-phosphate N-methyltransferase | ethanolamine-phosphate + SAM => H+ + N-methylethanolamine-phosphate + SAH | cytosol | 2.1.1.103 | CYP27A1 | 2403362
S-Adenosyl-L-methionine:methylethanolamine phosphate N-methyltransferase | N-methylethanolamine-phosphate + SAM => 2 H+ + phosphodimethylethanolamine + SAH | cytosol | 2.1.1.103 | CYP27A1 | 2403362
S-Adenosyl-L-methionine:phosphodimethylethanolamine N-methyltransferase | phosphodimethylethanolamine + SAM => phosphocholine + SAH | cytosol | 2.1.1.103 | CYP27A1 | 2403362
acyl-CoA:1-acyl-sn-glycerol-3-phosphate 2-O-acyltransferase | 1-acylglycerol-3P pool + acyl-CoA pool => CoA + phosphatidate-LD-PE pool | cytosol | 2.3.1.51 | ABHD5 or AGPAT4 or MBOAT2 or AGPAT5 or AGPAT3 or AGPAT2 or MBOAT1 or LCLAT1 or AGPAT1 | 16620771
acyl-CoA:1-acyl-sn-glycerol-3-phosphate 2-O-acyltransferase | 1-acylglycerol-3P pool + acyl-CoA pool => CoA + phosphatidate-LD-PS pool | cytosol | 2.3.1.51 | ABHD5 or AGPAT4 or MBOAT2 or AGPAT5 or AGPAT3 or AGPAT2 or MBOAT1 or LCLAT1 or AGPAT1 | 16620771
acyl-CoA:1-acyl-sn-glycerol-3-phosphate 2-O-acyltransferase | 1-acylglycerol-3P pool + acyl-CoA pool => CoA + phosphatidate-LD-PI pool | cytosol | 2.3.1.51 | ABHD5 or AGPAT4 or MBOAT2 or AGPAT5 or AGPAT3 or AGPAT2 or MBOAT1 or LCLAT1 or AGPAT1 | 16620771
1,2-diacyl-sn-glycerol 3-phosphate phosphohydrolase | H2O + phosphatidate-LD-PI pool => 1,2-diacylglycerol-LD-PI pool + Pi | cytosol | 3.1.3.4 | PLPP1 or LPIN2 or PLPPR2 or PLPPR4 or PLPPR3 or LPIN3 or LPIN1 or PLPP2 or PLPP5 or PLPP3 or PLPP4 | 8403799, 9370313
Phosphatidate Cytidylyltransferase | CTP + H+ + phosphatidate-LD-PI pool => CDP-diacylglycerol-LD-PI pool + PPi | cytosol | 2.7.7.41 | CDS2 or CDS1 | 1330695, 9370329
CDP-diacylglycerol:myo-inositol 3-phosphatidyltransferase | CDP-diacylglycerol-LD-PI pool + inositol => CMP + H+ + PI pool | cytosol | 2.7.8.11 | CDIPT | 9370331
acyl-CoA:1-acyl-sn-glycerol-3-phosphate 2-O-acyltransferase | 1-acylglycerol-3P pool + acyl-CoA pool => CoA + phosphatidate-LD-SM pool | cytosol | 2.3.1.51 | ABHD5 or AGPAT4 or MBOAT2 or AGPAT5 or AGPAT3 or AGPAT2 or MBOAT1 or LCLAT1 or AGPAT1 | 16620771
1,2-diacyl-sn-glycerol 3-phosphate phosphohydrolase | H2O + phosphatidate-LD-SM pool => 1,2-diacylglycerol-LD-SM pool + Pi | cytosol | 3.1.3.4 | PLPP1 or LPIN2 or PLPPR2 or PLPPR4 or PLPPR3 or LPIN3 or LPIN1 or PLPP2 or PLPP5 or PLPP3 or PLPP4 | 8403799, 9370313
acyl-CoA:1-acyl-sn-glycerol-3-phosphate 2-O-acyltransferase | 1-acylglycerol-3P-bile-PC pool + acyl-CoA-bile-PC pool => CoA + phosphatidate-bile-PC pool | cytosol | 2.3.1.51 | ABHD5 or AGPAT4 or MBOAT2 or AGPAT5 or AGPAT3 or AGPAT2 or MBOAT1 or LCLAT1 or AGPAT1 | 16620771
1,2-diacyl-sn-glycerol 3-phosphate phosphohydrolase | H2O + phosphatidate-bile-PC pool => 1,2-diacylglycerol-bile-PC pool + Pi | cytosol | 3.1.3.4 | PLPP1 or LPIN2 or PLPPR2 or PLPPR4 or PLPPR3 or LPIN3 or LPIN1 or PLPP2 or PLPP5 or PLPP3 or PLPP4 | 15258914, 17463059
CDP-diacylglycerol:myo-inositol 3-phosphatidyltransferase | CDP-diacylglycerol-LD-PI pool + inositol => CMP + H+ + PI pool | endoplasmic reticulum | 2.7.8.11 | CDIPT | 9370331
MAR07591 | NADP+ + 1-acylglycerol-3P pool <=> acylglycerone-phosphate + H+ + NADPH | cytosol | 1.1.1.2 | AKR1A1 | 7669785
1-Acyl-glycerone-3-phosphate:long-chain-alcohol O-3-phospho-2-oxopropanyltransferase | acylglycerone-phosphate + Hydroxy Alkyl Chain => alkyl-glycerone-3-phosphate + H+ + fatty acid pool | peroxisome | 2.5.1.26 | AGPS | -
plasmanylethanolamine,ferrocytochrome b5:oxygen oxidoreductase (plasmenylethanolamine-forming) | 1-alkyl-2-acylglycerophosphoethanolamine + H+ + NADPH + O2 => 2 H2O + NADP+ + O-1-alk-1-enyl-2-acyl-sn-glycero-3-phosphoethanolamine | cytosol | 1.14.99.19 | - | -
1-Alkyl-2-acetyl-sn-glycero-3-phosphocholine acetohydrolase | 2-acetyl-1-alkyl-sn-glycero-3-phosphocholine + H2O => 1-organyl-2-lyso-sn-glycero-3-phosphocholine + acetate + H+ | extracellular | 3.1.1.47 | PLA2G7 | -
ATP:glycerone phosphotransferase | ATP + glycerone => ADP + DHAP + H+ | extracellular | 2.7.1.29 | TKFC | -
Acetyl-CoA:choline O-acetyltransferase | acetylcholine + CoA <=> acetyl-CoA + choline | nucleus | 2.3.1.6 | CHAT | -
Acetylcholine aectylhydrolase | acetylcholine + H2O => acetate + choline + H+ | extracellular | 3.1.1.7, 3.1.1.8 | ACHE or BCHE | -
1-Alkyl-2-acetyl-sn-glycero-3-phosphocholine acetohydrolase | 2-acetyl-1-alkyl-sn-glycero-3-phosphocholine + H2O => 1-alkyl-2-lysoglycerol-3-phosphocholine + acetate + H+ | extracellular | 3.1.1.47 | PLA2G7 | -
MAR08522 | 1-radyl-2-acyl-sn-glycero-3-phosphocholine + H2O => 1-alkyl-2-lysoglycerol-3-phosphocholine + H+ + fatty acid pool | cytosol | - | - | -
Acetyl-CoA:1-alkyl-sn-glycero-3-phosphocholine 2-O-acetyltransferase | 1-alkyl-2-lysoglycerol-3-phosphocholine + acetyl-CoA => 2-acetyl-1-alkyl-sn-glycero-3-phosphocholine + CoA | cytosol | - | LPCAT2 or LPCAT1 or LPCAT4 | -
1-Alkyl-2-acetyl-sn-glycero-3-phosphocholine acetohydrolase | 2-acetyl-1-alkyl-sn-glycero-3-phosphocholine + H2O => 1-organyl-2-lyso-sn-glycero-3-phosphocholine + acetate + H+ | cytosol | 3.1.1.47 | PAFAH1B1 or PAFAH1B3 or PAFAH2 or ASPG or PAFAH1B2 | -
Acetyl-CoA:1-alkyl-sn-glycero-3-phosphocholine 2-O-acetyltransferase | 1-organyl-2-lyso-sn-glycero-3-phosphocholine + acetyl-CoA => 2-acetyl-1-alkyl-sn-glycero-3-phosphocholine + CoA | cytosol | 2.3.1.67 | LPCAT2 or LPCAT1 | -
1-Alkyl-2-acetyl-sn-glycero-3-phosphocholine acetohydrolase | 2-acetyl-1-alkyl-sn-glycero-3-phosphocholine + H2O => 1-alkyl-2-lysoglycerol-3-phosphocholine + acetate + H+ | cytosol | 3.1.1.47 | PAFAH1B1 or PAFAH1B3 or PAFAH2 or ASPG or PAFAH1B2 | -
MAR03824 | 1-alkyl-2-lysoglycerol-3-phosphocholine + H2O => choline + H+ + 1-Alkyl-Sn-Glycerol 3-Phosphate | cytosol | 1.14.14.1 | - | -
MAR03382 | acetyl-CoA + 1-Alkyl-Sn-Glycerol 3-Phosphate <=> CoA + 1-Alkyl-2-Acetyl-Sn-Glycerol 3-Phosphate | cytosol | - | - | -
Alkylacetylglycerophosphatase | H2O + 1-Alkyl-2-Acetyl-Sn-Glycerol 3-Phosphate <=> 1-alkyl-2-acetyl-sn-glycerol + Pi | cytosol | 3.1.3.59 | - | 8786821
phosphatidylcholine phosphatidohydrolase | H2O + PC-LD pool => choline + H+ + phosphatidate-LD-PC pool | Golgi apparatus | 3.1.4.4 | PLD1 or PLD2 | -
Alkaline Phosphatase | DHAP + H2O => Pi + glycerone | cytosol | 3.1.3.1 | ALPL or ALPP or ALPG or ALPI | 3042787
Phosphatidate Cytidylyltransferase | CTP + H+ + phosphatidate-LD-PI pool => PPi + CDP-diacylglycerol-LD-PI pool | mitochondria | 2.7.7.41 | CDS2 or CDS1 | -
Diacylglycerol Phosphate Kinase (Homo Sapiens) | 1,2-diacylglycerol-LD-TAG pool + ATP <=> ADP + H+ + phosphatidate-LD-TAG pool | nucleus | 2.7.1.107 | DGKZ or DGKI | -
Phosphatidylethanolamine N-Methyltransferase | PE-LD pool + 3 SAM => 3 H+ + PC-LD pool + 3 SAH | endoplasmic reticulum | 2.1.1.17 | PEMT | 9989271
phosphatidylcholine phosphatidohydrolase | H2O + PC-LD pool => choline + H+ + phosphatidate-LD-PC pool | endoplasmic reticulum | 3.1.4.4 | PLD1 or PLD2 | -
Phosphatidylserine Decarboxylase | H+ + PS-LD pool => CO2 + PE-LD pool | mitochondria | 4.1.1.65 | PISD | 15052331, 9370338
Phosphatidylethanolamine N-Methyltransferase | PE-LD pool + 3 SAM => 3 H+ + 3 SAH + PC-LD pool | mitochondria | 2.1.1.17 | PEMT | 9989271
Choline Phosphatase | H2O + PC-LD pool => choline + H+ + phosphatidate-LD-PC pool | mitochondria | 3.1.4.4 | PLD1 | 11481335, 8530346
Phosphatidylethanolamine N-Methyltransferase | SAM + Phosphatidyl-N-Methylethanolamine => 2 H+ + SAH + Phosphatidyl-N-Dimethylethanolamine | mitochondria | 2.1.1.17 | PEMT | 12431977
Phosphatidylethanolamine N-Methyltransferase | SAM + Phosphatidyl-N-Dimethylethanolamine => SAH + PC-LD pool | mitochondria | 2.1.1.17 | PEMT | 12431977
Phosphatidylethanolamine N-Methyltransferase | SAM + Phosphatidyl-N-Methylethanolamine => 2 H+ + SAH + Phosphatidyl-N-Dimethylethanolamine | endoplasmic reticulum | 2.1.1.17 | PEMT | 12431977
Phosphatidylethanolamine N-Methyltransferase | SAM + Phosphatidyl-N-Dimethylethanolamine => PC-LD pool + SAH | endoplasmic reticulum | 2.1.1.17 | PEMT | 12431977
Alcohol Dehydrogenase (NADP+) | H+ + NADPH + 1-Acylglycerone 3-Phosphate => NADP+ + Lysophosphatidic Acid | cytosol | 1.1.1.2 | AKR1A1 | 7669785
Alcohol Dehydrogenase (NADP+) | alkyl-glycerone-3-phosphate + H+ + NADPH => NADP+ + 1-Alkyl-Sn-Glycerol 3-Phosphate | cytosol | 1.1.1.2 | AKR1A1 | 3615425
Phospholipase D | H2O + PS-LD pool => H+ + serine + phosphatidate-LD-PS pool | Golgi apparatus | 3.1.4.4 | PLD1 | 11182251
Phospholipase D | H2O + PS-LD pool => H+ + serine + phosphatidate-LD-PS pool | endoplasmic reticulum | 3.1.4.4 | PLD1 | 11182251
Secretion of VLDL | Very Low Density Lipoprotein [cytosol] => Very Low Density Lipoprotein [extracellular] | several | - | - | 12624568
Secretion of Chylomicron | Chylomicron Lipoprotein [cytosol] => Chylomicron Lipoprotein [extracellular] | several | - | - | 12624568

Subsystem: Glycerophospholipid metabolism